One subsystem of A. oryzae genome-scale model (opencobra/cobratoolbox), a genome-scale metabolic model of an organism or community that the file does not name: 27 reactions and 22 genes.

1. Nitrate reductase (NADPH), EC 1.7.1.3
   nitrate_NO3 + NADPH_C21H30N7O17P3 => H2O_H2O + nitrite_HNO2 + NADP(+)_C21H28N7O17P3  (cytosol)
   Genes: AO090012000626

2. Urea amidolyase, EC 6.3.4.6
   ATP_C10H16N5O13P3 + CO2_CO2 + H2O_H2O + urea_CH4N2O => ADP_C10H15N5O10P2 + phosphate_H3O4P + urea-1-carboxylate_C2H4N2O3  (cytosol)
   Genes: AO090005001159

3. Allophanate hydrolase, EC 3.5.1.54
   urea-1-carboxylate_C2H4N2O3 => 2 CO2_CO2 + 2 NH3_H3N  (cytosol)
   Genes: AO090010000596

4. Carbonic anhydrase, EC 4.2.1.1
   CO2_CO2 + H2O_H2O => hydrogen_H2 + HCO3_CH2O3  (cytosol)
   Genes: AO090010000582

5. Spontaneous conversion
   H2O_H2O + NH3_H3N <=> ammonium hydroxide  (cytosol)

6. Urease, EC 3.5.1.5
   H2O_H2O + urea_CH4N2O => CO2_CO2 + 2 NH3_H3N  (cytosol)
   Genes: AO090003000879

7. Cyanate lyase, EC 4.2.1.104
   cyanate_CHNO + H2O_H2O => carbamate_CH3NO2  (cytosol)
   Genes: AO090102000190

8. Spontaneous conversion
   carbamate_CH3NO2 => CO2_CO2 + NH3_H3N  (cytosol)

9. Mesaconate hydratase, EC 4.2.1.34
   H2O_H2O + mesaconate_C5H6O4 => citramalate_C5H8O5  (cytosol)

10. Citramalate lyase, EC 4.1.3.22
   citramalate_C5H8O5 => acetate_C2H4O2 + pyruvate_C3H4O3  (cytosol)

11. Nitrite reductase, EC 1.7.1.4
   nitrite_HNO2 + 3 NADPH_C21H30N7O17P3 => H2O_H2O + ammonium hydroxide + 3 NADP(+)_C21H28N7O17P3  (cytosol)
   Genes: AO090012000624

12. Nitrate reductase (NADH), EC 1.7.1.1
   nitrate_NO3 + NADH_C21H29N7O14P2 => H2O_H2O + nitrite_HNO2 + NAD(+)_C21H27N7O14P2  (cytosol)
   Genes: AO090003001472

13. Nitrate reductase (NADH), EC 1.7.1.1
   nitrate_NO3 + NADH_C21H29N7O14P2 => H2O_H2O + nitrite_HNO2 + NAD(+)_C21H27N7O14P2  (cytosol)
   Genes: AO090003001473

14. Allantoinase, EC 3.5.2.5
   allantoin_C4H6N4O3 <=> allantoate_C4H8N4O4  (cytosol)
   Genes: AO090011000504

15. Allantoicase, EC 3.5.3.4
   allantoate_C4H8N4O4 <=> (-)-ureidoglycolate_C3H6N2O4 + urea_CH4N2O  (peroxisome)
   Genes: AO090005001321

16. Ureidoglycolate hydrolase, EC 4.3.2.3
   (-)-ureidoglycolate_C3H6N2O4 => glyoxylate_C2H2O3 + urea_CH4N2O  (peroxisome)
   Genes: AO090005000694

17. Nitrilase, EC 3.5.5.1
   nitrile_CNR => monocarboxylic acid anion_CO2R + NH3_H3N  (cytosol)
   Genes: AO090020000571

18. Nitrilase, EC 3.5.5.1
   nitrile_CNR => monocarboxylic acid anion_CO2R + NH3_H3N  (cytosol)
   Genes: AO090003000470

19. Nitrilase, EC 3.5.5.1
   nitrile_CNR => monocarboxylic acid anion_CO2R + NH3_H3N  (cytosol)
   Genes: AO090020000385

20. 2-nitropropane dioxygenase, EC 1.13.11.32
   2 2-nitropropane_C3H7NO2 + oxygen => 2 acetone_C3H6O + 2 nitrite_HNO2  (cytosol)
   Genes: AO090010000658

21. 2-nitropropane dioxygenase, EC 1.13.11.32
   2 2-nitropropane_C3H7NO2 + oxygen => 2 acetone_C3H6O + 2 nitrite_HNO2  (cytosol)
   Genes: AO090011000650

22. 2-nitropropane dioxygenase, EC 1.13.11.32
   2 2-nitropropane_C3H7NO2 + oxygen => 2 acetone_C3H6O + 2 nitrite_HNO2  (cytosol)
   Genes: AO090023000783

23. 2-nitropropane dioxygenase, EC 1.13.11.32
   2 2-nitropropane_C3H7NO2 + oxygen => 2 acetone_C3H6O + 2 nitrite_HNO2  (cytosol)
   Genes: AO090103000286

24. 2-nitropropane dioxygenase, EC 1.13.11.32
   2 2-nitropropane_C3H7NO2 + oxygen => 2 acetone_C3H6O + 2 nitrite_HNO2  (cytosol)
   Genes: AO090701000520

25. 2-nitropropane dioxygenase, EC 1.13.11.32
   2 2-nitropropane_C3H7NO2 + oxygen => 2 acetone_C3H6O + 2 nitrite_HNO2  (cytosol)
   Genes: AO090038000173

26. Methylaspartate mutase, EC 5.4.99.1
   L-glutamate_C5H9NO4 => threo-3-methyl-L-aspartate_C5H9NO4  (cytosol)

27. Methylaspartate ammonia-lyase, EC 4.3.1.2
   threo-3-methyl-L-aspartate_C5H9NO4 => mesaconate_C5H6O4 + NH3_H3N  (cytosol)
   Genes: AO090010000710

Genes: AO090012000624, AO090012000626, AO090003001472, AO090003001473, AO090005001159, AO090010000596, AO090011000504, AO090005001321, AO090005000694, AO090003000879, AO090020000571, AO090003000470, AO090020000385, AO090010000658, AO090011000650, AO090023000783, AO090103000286, AO090701000520, AO090038000173, AO090010000582, AO090102000190, AO090010000710

Subsystem: Nitrogen metabolism